A KEGG organism pathway
Organism: Blastochloris viridis (Prokaryotes > Bacteria > Alphaproteobacteria > Blastochloris)
Derived from the reference map by orthology, which does not show that the pathway is active here.

## Reactions
- Nitrogen => Ammonia. 16 ATP + Nitrogen + 8 Reduced ferredoxin + 8 H+ + 16 H2O <=> 16 Orthophosphate + 16 ADP + 8 Oxidized ferredoxin + 2 Ammonia + Hydrogen (R05185, EC 1.18.6.1). Catalysed by nitrogenase delta subunit: BVIR_2895; nitrogenase molybdenum-iron protein alpha chain: BVIR_1575, BVIR_1580, BVIR_2017, BVIR_2268, BVIR_2894; nitrogenase iron protein NifH: BVIR_1576, BVIR_2267, BVIR_2893; nitrogenase molybdenum-iron protein beta chain: BVIR_1574, BVIR_2016, BVIR_2269, BVIR_2896.

This pathway is Nitrogen cycle - Blastochloris viridis.
KEGG pathway bvr01310
Class: Pathway map

This map is essentially the same as map00910 Nitrogen metabolism, but an emphasis here is how chemical compounds are transformed as a biogeochemical cycle and how different microorganisms are involved in specific transformation processes represented by KEGG module M numbers. They include: nitrogen fixation of converting atmospheric nitrogen to ammonia by diazotrophs, such as Rhizobium and Klebsiella, nitrification or oxidation of ammonia to nitrite and nitrate by denitrifying bacteria, such as Nitrosospira, denitrification or reduction of nitrate ultimately to molecular nitrogen by denitrifying bacteria, such as Pseudomonas, dissimilatory nitrate reduction from nitrate to ammonia by many bacteria including Enterobacteria, and annamox or anaerobic ammonium oxidation for conversion of nitrite and ammonium ion directly to molecular nitrogen by certain Planctomycetota. In the nitrogen cycle, eukaryotes are involved only in the energy-consuming assimilatory nitrate reduction. More details of organism groups responsible for each transformation step can be viewed from Taxonomy mapping.

## Modules complete in this genome
- Nitrogen fixation, nitrogen => ammonia (M00175)
